AGORA2 Escherichia coli KTE195: Others
Organism: Escherichia coli KTE195
6 reactions and 8 genes.

1. Carnityl-CoA dehydratse (CRNCDH), EC 4.2.1.149
   L-Carnitinyl-CoA ⇌ crotonobetainyl-CoA + H2O  (cytosol)
   Genes: A151_RS19865 or WP_000004399.1

2. 2,3-dihydroxybenzoate adenylate synthase (DHBS), EC 2.7.7.58
   2,3-Dihydroxybenzoate + ATP + H+ → (2,3-Dihydroxybenzoyl)adenylate + Diphosphate  (cytosol)
   Genes: A151_RS17355

3. Protein arginine iminohydrolase (PARGIH)
   L-Arginyl-Protein + H2O + H+ ⇌ Ammonium + Protein L-citrulline  (cytosol)
   Genes: A151_RS17645

4. NADPH protein-disulfide oxidoreductase (PRODTHLOX)
   NADP+ + Protein dithiol ⇌ H+ + NADPH + Protein disulfide  (cytosol)
   Genes: A151_RS21660

5. triphosphoribosyl-dephospho-CoA synthase (TPRDPCOAS)
   ATP + Dephospho-CoA + H+ ⇌ Adenine + 2-(5-triphosphoribosyl)-3-dephospho-CoA  (cytosol)
   Genes: A151_RS07455 or WP_001295473.1

6. Peptide-methionine thioredoxin-disulfide S-oxidoreductase (TRDOXOX)
   H2O + Peptide-L-methionine + Oxidized thioredoxin ⇌ Peptide-L-methionine (R)-S-oxide + Reduced thioredoxin  (cytosol)
   Genes: A151_RS11240